Lactobacillus brevis TMW 1.313 (Tjmoutinho/Lactobacillus): Histidine metabolism
Organism: Levilactobacillus brevis
4 reactions and 6 genes.
The model file names no subsystems; reactions are grouped by the subsystem or pathway that their identifiers have in BiGG, VMH, KEGG or MetaCyc, so a group may be only a fragment of its pathway.

reaction | equation | compartment | EC | gene rule | PMID
rxn02353_c: beta-Alanyl-N(pai)-methyl-L-histidine hydrolase | H2O + Anserine <=> beta-Alanine + 1-Methylhistidine | cytosol | 3.4.13.20, 3.4.13.5 | 1580__SBML_DOT4SBML_DOT__peg_._1500 or 1580__SBML_DOT4SBML_DOT__peg_._1501 | -
rxn00376_c: N-Formyl-L-aspartate amidohydrolase | H2O + N-Formyl-L-aspartate <=> L-Aspartate + Formate | cytosol | 3.5.1.15, 3.5.1.8 | 1580__SBML_DOT4SBML_DOT__peg_._706 or 1580__SBML_DOT4SBML_DOT__peg_._707 | -
rxn02853_c: Imidazole acetaldehyde:NAD+ oxidoreductase | H2O + NAD + Imidazole acetaldehyde => NADH + 2 H+ + 4-Imidazoleacetate | cytosol | 1.2.1.3 | 1580__SBML_DOT4SBML_DOT__peg_._521 | -
rxn01641_c: 5-Formiminotetrahydrofolate:L-glutamate N-formiminotransferase | L-Glutamate + 5-Formiminotetrahydrofolate <=> Tetrahydrofolate + N-Formimino-L-glutamate | cytosol | 2.1.2.5 | 1580__SBML_DOT4SBML_DOT__peg_._2082 | -

Genes: 1580__SBML_DOT4SBML_DOT__peg_._1500, 1580__SBML_DOT4SBML_DOT__peg_._1501, 1580__SBML_DOT4SBML_DOT__peg_._706, 1580__SBML_DOT4SBML_DOT__peg_._707, 1580__SBML_DOT4SBML_DOT__peg_._521, 1580__SBML_DOT4SBML_DOT__peg_._2082